One subsystem of 28135.5 (emmamglass/ProbioticsAndWomensHealth), a genome-scale metabolic model of Segatella oris: 4 reactions and 2 genes.
The model file names no subsystems; reactions are grouped by the subsystem or pathway that their identifiers have in BiGG, VMH, KEGG or MetaCyc, so a group may be only a fragment of its pathway.
Gene identifiers with a prefix, such as lbj:LBJ_1648, appear to be sequence matches in KEGG and can belong to other species.

1. Butanoyl-CoA:oxygen 2-oxidoreductase, EC 1.3.3.6, 1.3.8.1, 1.3.99.-
   Butyryl-CoA + FAD <=> Crotonyl-CoA + FADH2  (cytosol)
   Genes: lbj:LBJ_1648 or fnu:FN1424

2. Lauroyl-CoA:(acceptor) 2,3-oxidoreductase, EC 1.3.3.6, 1.3.99.-, 1.3.99.13
   (2E)-Dodecenoyl-CoA + FADH2 => Lauroyl-CoA + FAD  (cytosol)
   Genes: lbj:LBJ_1648

3. Octanoyl-CoA:oxygen 2-oxidoreductase, EC 1.3.3.6, 1.3.99.-, 1.3.99.13
   (2E)-Octenoyl-CoA + FADH2 => Octanoyl-CoA + FAD  (cytosol)
   Genes: lbj:LBJ_1648

4. Decanoyl-CoA:(acceptor) 2,3-oxidoreductase, EC 1.3.3.6, 1.3.99.-, 1.3.99.13
   (2E)-Decenoyl-CoA + FADH2 => Decanoyl-CoA + FAD  (cytosol)
   Genes: lbj:LBJ_1648

Subsystem: Fatty Acid Degradation